One subsystem of Lactobacillus reuteri strain 117w (Tjmoutinho/Lactobacillus), a genome-scale metabolic model of Limosilactobacillus reuteri: 4 reactions and 3 genes.
The model file names no subsystems; reactions are grouped by the subsystem or pathway that their identifiers have in BiGG, VMH, KEGG or MetaCyc, so a group may be only a fragment of its pathway.

reaction | equation | compartment | EC | gene rule | PMID
(S)-3-Hydroxybutanoyl-CoA:NADP+ oxidoreductase | NADP + (S)-3-Hydroxybutyryl-CoA <-> NADPH + H+ + Acetoacetyl-CoA | cytosol | 1.1.1.157 | 1598_._323_._peg_._254 or 1598_._323_._peg_._254 | -
rxn11610 | H2O + 4-Carboxy-2-hydroxymuconate semialdehyde <-> Formate + H+ + 4-Methylene-2-oxoglutarate | cytosol | 3.7.1.- | 1598_._323_._peg_._96 | -
4-Carboxymuconolactone carboxy-lyase | H+ + 4-Carboxymuconolactone -> CO2 + 3-oxoadipate-enol-lactone | cytosol | 4.1.1.44 | 1598_._323_._peg_._751 | -
rxn03873 | 2 H2O + 6-Ketoxycyclohex-1-ene-1-carboxyl-CoA <-> H+ + 3-Hydroxypimelyl-CoA | cytosol | 3.7.1.-, 3.7.1.21 | 1598_._323_._peg_._96 | -

Genes: 1598_._323_._peg_._254, 1598_._323_._peg_._96, 1598_._323_._peg_._751

Subsystem: Benzoate degradation